AGORA2 Helicobacter pylori 8A3: ROS detoxification
Organism: Helicobacter pylori 8A3
3 reactions and 7 genes.
Reactions are grouped by the subsystem they have in other AGORA2 strains.

1. Superoxide Dismutase, EC 1.15.1.1
   2 H+ + 2 superoxide -> Hydrogen peroxide + O2  (cytoplasm)
   Genes: HP8A3_RS04030
   KEGG R00275; MetaNetX MNXR104498

2. hydrogen peroxide reductase (thioredoxin), EC 1.11.1.7
   Hydrogen peroxide + Reduced thioredoxin -> 2 H2O + Oxidized thioredoxin  (cytoplasm)
   Genes: HP8A3_RS05270 or HP8A3_RS00505
   MetaNetX MNXR84323

3. Hydrogen-Peroxide:Hydrogen-Peroxide Oxidoreductase Ec:1.11.1.6
   2 Hydrogen peroxide -> 2 H2O + O2  (cytoplasm)
   Genes: WP_000719565.1 or HP8A3_RS01900 or HP8A3_RS03845 or OW489_RS04900 [WP_000247385.1] or HP8A3_RS03845 or HP8A3_RS01900 or OW489_RS04900 [WP_000247385.1] or WP_000719565.1
   MetaNetX MNXR1045

Genes: HP8A3_RS04030, HP8A3_RS05270, HP8A3_RS00505, WP_000719565.1, HP8A3_RS01900, HP8A3_RS03845, OW489_RS04900